YT_bin_22_pep (JianfengLiu1/Biohydrogen_GEMs_iMeta): Stickland Reaction
Organism: an organism or community that the file does not name
3 reactions and 1 gene.
The model file names no subsystems; reactions are grouped by the subsystem or pathway that their identifiers have in BiGG, VMH, KEGG or MetaCyc, so a group may be only a fragment of its pathway.

reaction | equation | compartment | EC | gene rule | PMID
VOR2bE | 3-Methyl-2-oxobutanoate + CoA + Oxidized ferredoxin => CO2 + Reduced ferredoxin + H+ + Isobutyryl-CoA | cytosol | - | YT_bin_22_GM003213 | -
PIBT | Isobutyryl-CoA + Phosphate => CoA + Isobutanoylphosphate | cytosol | - | - | -
SR3 | ADP + H+ + Isobutanoylphosphate => ATP + Isobutyric acid | cytosol | - | - | -